Exchange and demand reactions in Thiobacillus denitrificans DSM 12475
Subsystem of EMBL GEMs Thiobacillus denitrificans DSM 12475, a genome-scale metabolic model of Thiobacillus denitrificans DSM 12475. It holds 127 reactions.

Boundary reactions, extracellular space, both ways: (S)-Propane-1,2-diol; H2O; H+; D-Glycerate 2-phosphate; L-Leucine; 3-Phospho-D-glycerate; L-Alanine; Chloride; Acetaldehyde; Acetate; Choline; Cis-Aconitate; Phosphate; Ammonium; L-Malate; D-Alanyl-D-alanine; D-Alanine; Glycine; Cys-Gly; Maltose; N-Acetyl-D-glucosamine(anhydrous)N-Acetylmuramic acid; D Arabinose; Fe3+; L-Lysine; Arsenite; Arsenate; Potassium; L-Proline; Cellobiose; Methanol; Butanesulfonate; Butyrate (n-C4:0); Benzoate; Calcium; 1,5-Diaminopentane; Choline sulfate; Citrate; Magnesium; Mn2+; Co2+; Zinc; Succinate; Formate; Cold adapted KDO(2)-lipid (A); Oxalate; CO2; Cytosine; Cu2+; Cu+; Cyanate; O2; L-Glutamate; Dodecanoate (n-C12:0); Deoxyribose; D-Serine; D-Galacturonate; Hexadecanoate (n-C16:0); Hexadecenoate (n-C16:1); Octadecanoate (n-C18:0); Octadecenoate (n-C18:1); Tetradecanoate (n-C14:0); Ethanolamine; Ethanol; H2; Fe2+; Enterochelin; Fe-enterobactin; Formamide; D-Fructose; Sn-Glycero-3-phosphoethanolamine; Reduced glutathione; D-Glucarate; D-Glucuronate; Glycerol; Oxidized glutathione; Hydrogen peroxide; Hydrogen sulfide; Hexanesulfonate; L-Histidine; Hypoxanthine; Taurine; Isocitrate; L-Isoleucine; KDO(2)-lipid IV(A); KDO(2)-lipid (A); L-Lactate; D-Mannose 6-phosphate; Melibiose; L-Methionine; Molybdate; Methanesulfonate; NMN; Nitrite; N Ribosylnicotinamide C11H15N2O5; Nitrate; Nitric oxide; Oxaloacetate; Undecaprenyl diphosphate galactose-rhamnose-mannose-abequose-acetyl; Phenylacetic acid; Propionate (n-C3:0); L-Prolinylglycine; Pyruvate; Sulfate; Urate; L-Valine; Raffinose; Ribitol; Spermidine; Urea; Salmochelin-S4-Fe-III; Salmochelin-S4; Sulfur; D-tartrate; Tetrathionate; Thymine; Toluene; Trehalose; Thiosulfate; Tetradecenoate (n-C14:1).
Boundary reactions, cytosol, leaves the system: 2-Octaprenyl-6-hydroxyphenol; P-Cresol; 4-Hydroxy-benzyl alcohol; 5'-deoxyribose; Bis-molybdopterin guanine dinucleotide; Heme O; Lipoate (protein bound); Siroheme.